One subsystem of AAA044D11 (joshamilton/Hamilton_acI_2017), a genome-scale metabolic model of an organism or community that the file does not name: 9 reactions and 9 genes.
The model file names no subsystems; reactions are grouped by the subsystem or pathway that their identifiers have in BiGG, VMH, KEGG or MetaCyc, so a group may be only a fragment of its pathway.

reaction | equation | compartment | EC | gene rule | PMID
beta-D-Glucose-6-phosphate:NADP+ 1-oxoreductase | beta-D-Glucose 6-phosphate <-> 6-phospho-D-glucono-1-5-lactone | cytosol | 1.1.1.49 | AAA044D11_CDS_1242 | -
ATP:D-ribose 5-phosphotransferase | D-Ribose <-> ribose-5-phosphate | cytosol | 2.7.1.15 | AAA044D11_CDS_2173 | -
Sedoheptulose-7-phosphate:D-glyceraldehyde-3-phosphate | Glyceraldehyde3-phosphate + Sedoheptulose7-phosphate <-> ribose-5-phosphate + D-Xylulose5-phosphate | cytosol | 2.2.1.1 | AAA044D11_CDS_1559 | -
D-Ribose-5-phosphate ketol-isomerase | ribose-5-phosphate <-> D-Ribulose5-phosphate | cytosol | 5.3.1.6 | AAA044D11_CDS_2251 or AAA044D11_CDS_1784 | -
D-Ribulose-5-phosphate 3-epimerase | D-Ribulose5-phosphate <-> D-Xylulose5-phosphate | cytosol | 5.1.3.1 | AAA044D11_CDS_1600 | -
Deoxyribokinase | deoxyribose-5-phosphate <-> Thyminose | cytosol | 2.7.1.15 | AAA044D11_CDS_2173 | -
ATP:2-dehydro-3-deoxy-D-gluconate 6-phosphotransferase | 2-keto-3-deoxygluconate <-> 2-Keto-3-deoxy-6-phosphogluconate | cytosol | 2.7.1.178, 2.7.1.45 | AAA044D11_CDS_2163 | -
2-Deoxy-D-ribose-5-phosphate acetaldehyde-lyase | deoxyribose-5-phosphate <-> Acetaldehyde + Glyceraldehyde3-phosphate | cytosol | 4.1.2.4 | AAA044D11_CDS_1190 | -
Sedoheptulose-7-phosphate:D-glyceraldehyde-3-phosphate | Glyceraldehyde3-phosphate + Sedoheptulose7-phosphate <-> D-fructose-6-phosphate + D-Erythrose4-phosphate | cytosol | 2.2.1.2 | AAA044D11_CDS_1689 | -

Subsystem: Pentose phosphate pathway